One subsystem of Bacteroides sp. 9_1_42FAA (cgj-tang/MAMBO_MCMC_run), a genome-scale metabolic model of Bacteroides sp.: 8 reactions and 7 genes.
The model file names no subsystems; reactions are grouped by the subsystem or pathway that their identifiers have in BiGG, VMH, KEGG or MetaCyc, so a group may be only a fragment of its pathway.

reaction | equation | compartment | EC | gene rule | PMID
adenosylcobinamide-phosphate synthase | adenosyl-cobyric acid + 1-Aminopropan-2-ol + ATP -> Adenosyl cobinamide + ADP + H+ + phosphate | cytosol | 6.3.1.10 | 0000000.0.peg.2830 [g50] | -
adenosylcobinamide-phosphate synthase | adenosyl-cobyric acid + D-1-Aminopropan-2-ol O-phosphate + ATP -> Adenosyl cobinamide phosphate + ADP + H+ + phosphate | cytosol | 6.3.1.10 | 0000000.0.peg.2830 [g50] | -
precorrin-4 C11-methyltransferase | S-Adenosyl-L-methionine + cobalt-precorrin 4 -> S-Adenosyl-L-homocysteine + cobalt-precorrin 5 + H+ | cytosol | 2.1.1.133 | 0000000.0.peg.1844 [g194] | -
precorrin-5 C1-methyltransferase | S-Adenosyl-L-methionine + cobalt-precorrin 5 + H2O -> acetaldehyde + S-Adenosyl-L-homocysteine + cobalt-precorrin 6 + H+ | cytosol | 2.1.1.- | 0000000.0.peg.1845 [g195] | -
precorrin-6Y C5,15-methyltransferase (decarboxylating) | 2 S-Adenosyl-L-methionine + cobalt-dihydro-precorrin 6 -> 2 S-Adenosyl-L-homocysteine + CO2 + cobalt-precorrin 8 + H+ | cytosol | 2.1.1.132 | 0000000.0.peg.1843 [g196] | -
precorrin-8X methylmutase | cobalt-precorrin 8 <-> Cobyrinate | cytosol | 5.4.1.2 | 0000000.0.peg.1842 [g193] | -
Cob(II)yrinate a,c-diamide synthase (glutamine-hydrolysing) | 2 ATP + Cobyrinate + 2 L-glutamine + H2O -> 2 ADP + Cob(II)yrinate a,c diamide + 2 L-glutamate(1-) + H+ + Diphosphate | cytosol | 6.3.1.- | 0000000.0.peg.2834 [g202] | -
cob(II)yrinic acid a,c-diamide reductase | 2 Cob(II)yrinate a,c diamide + NADH -> 2 Cob(I)yrinate a,c diamide + H+ + NAD+ | cytosol | 1.16.8.1 | 457395.6.peg.2834 [g201] | -

Subsystem: Vitamins and Cofactor Biosynthesis